Path2Models BMID000000142079: D-Glutamine and D-glutamate metabolism
Organism: Alistipes shahii WAL 8301
6 reactions and 7 genes.
The model assigns no subsystems; reactions are grouped by the KEGG pathway of their KEGG reaction, so a group may be only a fragment of its pathway. Arrows are two-way because the pipeline did not curate directions.

1. L-Glutamine amidohydrolase, EC 1.4.1.13, 1.4.7.1, 3.5.1.2, 3.5.1.38, 4.3.3.6, 6.3.5.4, 6.3.5.5
   H2O + L-glutamine zwitterion <=> NH4(+) + L-glutamate  (intracellular)
   Genes: AL1_03000 or AL1_29910

2. L-Glutamate:NADP+ oxidoreductase (deaminating), EC 1.4.1.13, 1.4.1.2, 1.4.1.3, 1.4.1.4
   H2O + NADP(+) + L-glutamate <=> H(+) + NH4(+) + 2-oxoglutarate + NADPH  (intracellular)
   Genes: AL1_21640 or AL1_30510 or AL1_26810

3. L-glutamate:NAD+ oxidoreductase (deaminating), EC 1.4.1.2, 1.4.1.3, 1.4.1.4
   H2O + NAD(+) + L-glutamate <=> H(+) + NADH(2-) + NH4(+) + 2-oxoglutarate  (intracellular)
   Genes: AL1_21640 or AL1_30510 or AL1_26810

4. D-Glutamine amidohydrolase, EC 3.5.1.2, 3.5.1.35, 3.5.1.38
   NH4(+) + D-glutamate <=> D-glutamine + H2O  (intracellular)
   Genes: AL1_03000

5. UDP-N-acetylmuramoyl-L-alanine:D-glutamate ligase(ADP-forming), EC 6.3.2.9
   H(+) + ADP + phosphate + UDP-N-acetylmuramoyl-L-alanyl-D-glutamate(4-) <=> UDP-N-acetylmuramoyl-L-alaninate(3-) + ATP + D-glutamate  (intracellular)
   Genes: AL1_15580

6. UDP-N-acetylmuramate:L-alanine ligase (ADP-forming), EC 6.3.2.8
   H(+) + UDP-N-acetylmuramoyl-L-alaninate(3-) + ADP + phosphate <=> ATP + L-alanine zwitterion + UDP-N-acetyl-alpha-D-muramate  (intracellular)
   Genes: AL1_17130

Genes: AL1_21640, AL1_30510, AL1_26810, AL1_03000, AL1_29910, AL1_17130, AL1_15580